phaeogem Phytophthora infestans, a genome-scale metabolic model of Phytophthora infestans: subsystems with one or two reactions (part 7 of 9)

- a [3-mercaptopyruvate sulfurtransferase]-S-sulfanyl-L-cysteine + a 5-taurinomethyluridine in tRNA + ATP + a reduced two electron carrier -> a 5-taurinomethyl-2-thiouridine in tRNA + a [3-mercaptopyruvate sulfurtransferase]-L-cysteine + AMP + diphosphate + an oxidized electron carrier + H+ in the cytosol. RXN-16821, encoded by PITG_08823T0.
Subsystem: tRNA-uridine 2-thiolation (mammalian mitochondria)

- geranyl diphosphate + H2O -> geranyl monophosphate + phosphate + H+ in the cytosol. RXN-17104, encoded by PITG_04647T0.
Subsystem: geraniol biosynthesis (cytosol)

- protoheme + 3 dioxygen + 6 a reduced ferredoxin [iron-sulfur] cluster + 8 H+ -> (Z,Z)-biliverdin-IX α + Fe2+ + carbon monoxide + 6 an oxidized ferredoxin [iron-sulfur] cluster + 3 H2O in the cytosol. RXN-17523, encoded by PITG_08411T0.
Subsystem: phycoerythrobilin biosynthesis II

- protoheme + 3 dioxygen + 6 a reduced ferredoxin [iron-sulfur] cluster + 8 H+ -> (Z,Z)-biliverdin-IX α + Fe2+ + carbon monoxide + 6 an oxidized ferredoxin [iron-sulfur] cluster + 3 H2O in the cytosol. RXN-17523, encoded by PITG_08411T0.
Subsystem: phytochromobilin biosynthesis

- protoheme + 3 dioxygen + 6 a reduced ferredoxin [iron-sulfur] cluster + 8 H+ -> (Z,Z)-biliverdin-IX α + Fe2+ + carbon monoxide + 6 an oxidized ferredoxin [iron-sulfur] cluster + 3 H2O in the cytosol. RXN-17523, encoded by PITG_08411T0.
Subsystem: heme degradation II

- protoheme + 3 dioxygen + 6 a reduced ferredoxin [iron-sulfur] cluster + 8 H+ -> (Z,Z)-biliverdin-IX α + Fe2+ + carbon monoxide + 6 an oxidized ferredoxin [iron-sulfur] cluster + 3 H2O in the cytosol. RXN-17523, encoded by PITG_08411T0.
Subsystem: phycocyanobilin biosynthesis

- protoheme + 3 dioxygen + 6 a reduced ferredoxin [iron-sulfur] cluster + 8 H+ -> (Z,Z)-biliverdin-IX α + Fe2+ + carbon monoxide + 6 an oxidized ferredoxin [iron-sulfur] cluster + 3 H2O in the cytosol. RXN-17523, encoded by PITG_08411T0.
Subsystem: phycoerythrobilin biosynthesis I

- protoheme + 3 dioxygen + 6 a reduced ferredoxin [iron-sulfur] cluster + 8 H+ -> (Z,Z)-biliverdin-IX α + Fe2+ + carbon monoxide + 6 an oxidized ferredoxin [iron-sulfur] cluster + 3 H2O in the cytosol. RXN-17523, encoded by PITG_08411T0.
Subsystem: phycourobilin biosynthesis

- protoheme + 3 dioxygen + 6 a reduced ferredoxin [iron-sulfur] cluster + 8 H+ -> (Z,Z)-biliverdin-IX α + Fe2+ + carbon monoxide + 6 an oxidized ferredoxin [iron-sulfur] cluster + 3 H2O in the cytosol. RXN-17523, encoded by PITG_08411T0.
Subsystem: phycoviolobilin biosynthesis

- 1-(6-sulfo-α-D-quinovosyl)glycerol + H2O -> 6-sulfo-α-D-quinovose + glycerol in the cytosol. RXN-17701, encoded by PITG_09361T0 and PITG_13582T0.
Subsystem: sulfoquinovose degradation I

- L-4-hydroxyphenylglycine-L-arginyl-D-4-hydroxyphenylglycine-L-seryl-L 4-hydroxyphenylglycine + H2O -> D-4-hydroxyphenylglycine-L-seryl-L 4-hydroxyphenylglycine + L-4-hydroxyphenylglycine-L-arginine in the cytosol. RXN-17832, encoded by PITG_06326T0 and PITG_02706T0.
Subsystem: nocardicin A biosynthesis

- ATP + 3-methylbutanoate + CoA -> diphosphate + AMP + 3-methylbutanoyl-CoA in the cytosol. RXN-18446, encoded by (PITG_00719T0 and PITG_00720T0 and PITG_00721T0) or (PITG_08935T0).
Subsystem: lupulone and humulone biosynthesis

- ATP + isobutanoate + CoA -> diphosphate + AMP + isobutanoyl-CoA in the cytosol. RXN-18447, encoded by (PITG_00719T0 and PITG_00720T0 and PITG_00721T0) or (PITG_08935T0).
Subsystem: colupulone and cohumulone biosynthesis

- ATP + 2-methylbutanoate + CoA -> diphosphate + AMP + (2S)-2-methylbutanoyl-CoA in the cytosol. RXN-18448, encoded by (PITG_00719T0 and PITG_00720T0 and PITG_00721T0) or (PITG_08935T0).
Subsystem: adlupulone and adhumulone biosynthesis

- a ubiquinol [cytosol] + 2 an oxidized [NapC protein] [extracellular] -> a ubiquinone [cytosol] + 2 H+ [extracellular] + 2 a reduced [NapC protein] [extracellular]. 1.10.2.2-RXN, encoded by (PITG_05840T0) or (PITG_14279T0) or (PITG_13682T0) or (PITG_11369T0) or (PITG_04726T0) or (PITG_00997T0).
- a ubiquinone + sn-glycerol 3-phosphate -> a ubiquinol + glycerone phosphate in the cytosol. sn-glycerol 3-phosphate:ubiquinone oxidoreductase, encoded by (PITG_06719T0) or (PITG_04065T0).
Subsystem: nitrate reduction X (dissimilatory, periplasmic)

- N-acetyl-D-muramate + ATP -> N-acetyl-α-D-muramate 1-phosphate + ADP + H+ in the cytosol. RXN-18660, encoded by PITG_02866T0.
Subsystem: peptidoglycan recycling II

- a thiocarboxylated [SAMP] C-terminal glycine + a uridine34 in tRNA + ATP + H2O -> a [SAMP] C-terminal glycine + a 2-thiouridine34 in tRNA + AMP + diphosphate + 2 H+ in the cytosol. RXN-18693, encoded by PITG_08823T0.
- cyclic pyranopterin phosphate + 2 a thiocarboxylated [SAMP] C-terminal glycine + H2O -> 2 a [SAMP] C-terminal glycine + molybdopterin + 4 H+ in the cytosol. RXN-18694, encoded by PITG_11178T0.
Subsystem: protein SAMPylation and SAMP-mediated thiolation

- an [E2 NEDD8-conjugating enzyme]-S-[NEDD8-protein]-yl-L-cysteine + a [cullin]-L-lysine -> an [E2 NEDD8-conjugating enzyme]-L-cysteine + a [cullin]-N6-[NEDD8-protein]-yl-L-lysine + H+ in the cytosol. RXN-18740, encoded by (PITG_01524T0) or (PITG_03150T0).
- an [E1 NEDD8-activating enzyme]-L-cysteine + a [NEDD8] C-terminal glycine + ATP -> an [E1 NEDD8-activating enzyme]-S-[NEDD8 protein]-yl-L-cysteine + AMP + diphosphate in the cytosol. NEDD8 activating enzyme, encoded by (PITG_11869T0) or (PITG_00427T0) or (PITG_17942T0).
Subsystem: protein NEDDylation

- 2 hydroquinone + dioxygen -> 2 1,4-benzoquinone + 2 H2O in the cytosol. Hydroquinone:oxygen oxidoreductase, encoded by (PITG_16667T0 and PITG_20902T0 and PITG_03172T0) or (PITG_20904T0) or (PITG_09759T0) or (PITG_04324T0) or (PITG_08798T0) or (PITG_22861T0) or (PITG_08177T0) or (PITG_20255T0) or (PITG_20094T0) or (PITG_05533T0) or (PITG_08799T0) or (PITG_22862T0).
Subsystem: firefly bioluminescence

- S-sulfanylglutathione + sulfite + H+ -> glutathione + thiosulfate in the cytosol. RXN-19040, encoded by (PITG_19737T0) or (PITG_00427T0) or (PITG_18102T0 and PITG_18101T0 and PITG_06938T0) or (PITG_03603T0).
- sulfite + dioxygen + H2O -> hydrogen peroxide + sulfate in the cytosol. Sulfite:oxygen oxidoreductase, encoded by (PITG_13012T0) or (PITG_12340T0) or (PITG_12342T0) or (PITG_12340T0 and PITG_12342T0).
Subsystem: sulfide oxidation IV (metazoa)

- Ni2+ + pyridin-1-ium-3,5-bisthiocarboxylate mononucleotide -> pyridin-1-ium-3-thioamide-5-thiocarboxylate mononucleotide Ni pincer complex + 2 H+ in the cytosol. RXN-19051, encoded by PITG_02349T0.
Subsystem: nickel cofactor biosynthesis

- 2 cob(II)alamin-[corrinoid adenosyltranferase] + a [reduced flavoprotein] -> 2 H+ + 2 cob(I)alamin-[corrinoid adenosyltranferase] + an [oxidized flavoprotein] in the cytosol. RXN-19334, no gene assigned.
- 2 cob(I)alamin + an [oxidized flavoprotein] + 2 H+ -> 2 cob(II)alamin + a [reduced flavoprotein] in the cytosol. RXN-19341, no gene assigned.
Subsystem: adenosylcobalamin salvage from cobalamin

- a [reduced flavoprotein] + 2 [corrinoid adenosyltranferase]-cob(II)inamide -> an [oxidized flavoprotein] + 2 H+ + 2 [corrinoid adenosyltranferase]-cob(I)inamide in the cytosol. RXN-19338, no gene assigned.
Subsystem: adenosylcobinamide-GDP salvage from cobinamide I

- a [reduced flavoprotein] + 2 [corrinoid adenosyltranferase]-cob(II)inamide -> an [oxidized flavoprotein] + 2 H+ + 2 [corrinoid adenosyltranferase]-cob(I)inamide in the cytosol. RXN-19338, no gene assigned.
Subsystem: adenosylcobinamideGDP salvage from cobinamide II

- a 1-acyl,2-oleoyl-sn-glycerol + CDP-choline -> a 1-acyl-2-oleoyl-sn-glycero-3-phosphocholine + CMP + H+ in the cytosol. RXN-19426, encoded by (PITG_18007T0 and PITG_02842T0) or (PITG_12106T0) or (PITG_10026T0).
Subsystem: ricinoleate biosynthesis

- an apo-[aryl-carrier protein] + CoA -> adenosine 3',5'-bisphosphate + a holo-[aryl-carrier protein] + H+ in the cytosol. RXN-19493, encoded by (PITG_09797T0) or (PITG_16806T0) or (PITG_07206T0).
Subsystem: petrobactin biosynthesis

- S-(6-hydroxy-4-methylhexan-4-yl)-L-cysteine + H2O -> 3-methyl-3-sulfanylhexan-1-ol + pyruvate + ammonium in the cytosol. RXN-19544, encoded by (PITG_03827T0) or (PITG_13402T0) or (PITG_03678T0) or (PITG_10590T0) or (PITG_08445T0).
Subsystem: S-(6-hydroxy-4-methylhexan-4-yl)-L-cysteinylglycine degradation

- NAD(P)H + phylloquinone + H+ -> NAD(P)+ + phylloquinol in the cytosol. RXN-19671, encoded by PITG_19721T0 and PITG_22462T0.
Subsystem: vitamin K-epoxide cycle

- L-glutamate + (S)-2-aminobutanoate + ATP -> γ-L-glutamyl-(S)-2-aminobutanoate + ADP + phosphate + H+ in the cytosol. RXN-20400, encoded by PITG_07991T0.
- glycine + γ-L-glutamyl-(S)-2-aminobutanoate + ATP -> ophthalmate + ADP + phosphate + H+ in the cytosol. RXN-20401, encoded by PITG_17730T0.
Subsystem: ophthalmate biosynthesis

- malonyl-CoA + a holo [BryU acyl-carrier protein] -> CoA + a malonyl-[BryU acyl-carrier protein] in the cytosol. RXN-20481, encoded by PITG_14283T0.
- malonyl-CoA + a holo [BryP acyl-carrier protein] -> a malonyl-[BryP acyl-carrier protein] + CoA in the cytosol. RXN-20482, encoded by PITG_14283T0.
Subsystem: bryostatin biosynthesis

- malonyl-CoA + a holo [PedD acyl-carrier protein] -> CoA + a malonyl-[PedD acyl-carrier protein] in the cytosol. RXN-20490, encoded by PITG_14283T0.
- malonyl-CoA + a holo [PedN acyl-carrier protein] -> CoA + a malonyl[PedN acyl-carrier protein] in the cytosol. RXN-20498, encoded by PITG_14283T0.
Subsystem: pederin biosynthesis

- a (2'R)-2'-hydroxy-phytoceramide + H2O -> a phytosphingosine + a (2R)-2-hydroxy even numbered straight chain 2,3,4-saturated fatty acid in the cytosol. RXN-20504, encoded by (PITG_10138T0 and PITG_10139T0) or (PITG_05779T0 and PITG_05770T0 and PITG_00324T0) or (PITG_04297T0).
Subsystem: ceramide degradation by alpha-oxidation

- arsenous acid + 3 glutathione -> arsenic triglutathione + 3 H2O in the cytosol. RXN-21019, no gene assigned.
Subsystem: arsenic detoxification (mammals)

- arsenous acid + 3 glutathione -> arsenic triglutathione + 3 H2O in the cytosol. RXN-21019, no gene assigned.
Subsystem: arsenite methylation (bacterial)

- arsenous acid + 3 glutathione -> arsenic triglutathione + 3 H2O in the cytosol. RXN-21019, no gene assigned.
- arsenous acid <-> arsenite + H+ in the cytosol. RXN-22315, no gene assigned.
Subsystem: arsenic detoxification (yeast)

- a methyl-esterified homogalacturonan + H2O -> a homogalacturonan + methanol + H+ in the cytosol. RXN-2102, encoded by (PITG_06560T0) or (PITG_00041T0) or (PITG_08910T0) or (PITG_08912T0) or (PITG_04325T0) or (PITG_02545T0) or (PITG_08863T0) or (PITG_01029T0) or (PITG_18907T0) or (PITG_08914T0).
Subsystem: pectin degradation I

- dioxygen [cytosol] + 4 a reduced cytochrome c6 [cytosol] + 8 H+ [cytosol] -> 4 H+ [extracellular] + 4 an oxidized cytochrome c6 [cytosol] + 2 H2O [cytosol]. cytochrome-c oxidase, encoded by (PITG_12049T0) or (PITG_03263T0) or (PITG_16016T0 and PITG_00688T0) or (PITG_12427T0).
- succinate [extracellular] + a plastoquinone [cytosol] -> fumarate [extracellular] + a plastoquinol [cytosol]. RXN1YI0-14, encoded by (PITG_10951T0 and PITG_17237T0) or (PITG_18354T0) or (PITG_12905T0) or (PITG_11138T0) or (PITG_16480T0) or (PITG_08330T0) or (PITG_19550T0) or (PITG_19547T0).
Subsystem: succinate to chytochrome c oxidase via cytochrome c6

- chlorophyllide b2 + phytyl diphosphate + 2 H+ -> chlorophyll b2 + diphosphate in the cytosol. RXN-21291, encoded by PITG_13014T0.
Subsystem: chlorophyll b2 biosynthesis

- ATP + 5-deoxy-D-ribose -> ADP + 5-deoxy-α-D-ribose 1-phosphate + H+ in the cytosol. RXN-21317, encoded by PITG_14216T0.
- 5-deoxy-α-D-ribose 1-phosphate <-> 5-deoxy-D-ribulose 1-phosphate in the cytosol. RXN-21315, encoded by (PITG_00577T0) or (PITG_14216T0).
Subsystem: 5'-deoxyadenosine degradation II

- dehydroascorbate + H2O -> 2,3-didehydro-L-gulonate in the cytosol. L-Dehydroascorbate lactonohydrolase, no gene assigned.
Subsystem: L-ascorbate degradation V

- L-cysteine + a [bis(guanylyl molybdopterin) cofactor chaperone]-L-cysteine -> L-alanine + a [bis(guanylyl molybdopterin) cofactor chaperone]-S-sulfanyl-L-cysteine in the cytosol. IscS, encoded by (PITG_20624T0 and PITG_20063T0 and PITG_08621T0 and PITG_08618T0 and PITG_08616T0) or (PITG_15057T0) or (PITG_13223T0) or (PITG_01146T0).
Subsystem: bis(guanylyl molybdopterin) cofactor sulfurylation

- CoA + acrylate + ATP -> acryloyl-CoA + diphosphate + AMP in the cytosol. RXN-21753, encoded by PITG_08935T0.
Subsystem: acrylate degradation II

- valproyl-CoA + an oxidized electron-transfer flavoprotein + H+ -> (2E)-2-propylpent-2-enoyl-CoA + a reduced electron-transfer flavoprotein in the cytosol. RXN-21765, encoded by PITG_15615T0 and PITG_06732T0.
Subsystem: valproate beta-oxidation

- an O-(long-chain-acyl)-L-carnitine + CoA -> a long-chain fatty acyl-CoA + L-carnitine in the cytosol. RXN-21778, encoded by (PITG_05664T0) or (PITG_08017T0) or (PITG_18366T0) or (PITG_19234T0) or (PITG_10335T0).
- a long-chain fatty acyl-CoA + L-carnitine -> an O-(long-chain-acyl)-L-carnitine + CoA in the cytosol. RXN-9918, encoded by (PITG_18366T0) or (PITG_19234T0) or (PITG_08017T0) or (PITG_10335T0) or (PITG_05664T0).
Subsystem: mitochondrial L-carnitine shuttle

- UDP-α-D-galactose + α-D-GalNAc-(1→3)-α-D-GlcNAc-PP-Und -> UDP + β-D-Gal-(1→3)-α-D-GalNAc-(1→3)-α-D-GlcNAc-PP-Und + H+ in the cytosol. RXN-21887, encoded by PITG_07926T0 and PITG_22480T0 and PITG_08426T0.
Subsystem: Salmonella enterica serotype O:13 O antigen biosynthesis

- 2-amino-2'-deoxy-N6-[(2S)-succino]adenylate -> dZMP + fumarate in the cytosol. RXN-22497, encoded by (PITG_01514T0) or (PITG_17983T0).
- ATP + dZMP -> dZDP + ADP in the cytosol. RXN-22498, encoded by PITG_11013T0.
Subsystem: dZTP biosynthesis

- inulobiose + H2O -> 2 D-fructofuranose in the cytosol. RXN-22587, encoded by (PITG_14243T0 and PITG_14237T0 and PITG_14238T0) or (PITG_09889T0).
Subsystem: inulin degradation

- L-cysteine + fumarate -> S-(2-succinyl)-L-cysteine in the cytosol. RXN-22606, no gene assigned.
Subsystem: S-(2-succinyl)-L-cysteine degradation

- crotonate + a soluble [acyl-carrier protein] + ATP -> a crotonyl-[acp] + AMP + diphosphate in the cytosol. medium-chain fatty acid-CoA ligase, encoded by (PITG_06570T0 and PITG_01295T0 and PITG_11655T0 and PITG_06574T0 and PITG_06566T0 and PITG_11656T0) or (PITG_06627T0).
- (3R)-3-isocyanylbutanoate + a soluble [acyl-carrier protein] + ATP -> a (3R)-3-isocyanylbutanoyl-[acp] + AMP + diphosphate in the cytosol. medium-chain fatty acid-CoA ligase, encoded by (PITG_06570T0 and PITG_01295T0 and PITG_11655T0 and PITG_06574T0 and PITG_06566T0 and PITG_11656T0) or (PITG_06627T0).
Subsystem: (3R)-N-[(2S)-1-hydroxy-6-[(3R)-3-isocyanobutanamido]hexan-2-yl]-3-isocyanobutanamide biosynthesis

- L-cysteine + a [TusA]-L-cysteine -> L-alanine + a [TusA sulfur-carrier protein]-S-sulfanyl-L-cysteine in the cytosol. RXN-22700, encoded by (PITG_13223T0) or (PITG_15057T0) or (PITG_01146T0) or (PITG_20624T0 and PITG_20063T0 and PITG_08621T0 and PITG_08618T0 and PITG_08616T0).
- a uridine34 in tRNA + a [tRNA-uridine 2-sulfurtransferase]-S-sulfanyl-L-cysteine + ATP + a reduced two electron carrier -> a 2-thiouridine34 in tRNA + a [tRNA-uridine 2-sulfurtransferase]-L-cysteine + AMP + diphosphate + an oxidized electron carrier + H+ in the cytosol. RXN0-2023, encoded by PITG_08823T0.
Subsystem: tRNA-uridine 2-thiolation and selenation (bacteria)

- coniferyl alcohol + NADP+ <-> NADPH + H+ + coniferaldehyde in the cytosol. coniferyl alcohol:NADP+ oxidoreductase, encoded by (PITG_21743T0 and PITG_08866T0 and PITG_08843T0 and PITG_08867T0 and PITG_00972T0 and PITG_08846T0 and PITG_08842T0 and PITG_21585T0 and PITG_02188T0 and PITG_08869T0 and PITG_17045T0 and PITG_10855T0 and PITG_08845T0 and PITG_11623T0 and PITG_21744T0 and PITG_17046T0 and PITG_08844T0 and PITG_17850T0 and PITG_08803T0) or (PITG_20764T0).
Subsystem: capsiconiate biosynthesis

- 3-oxopropanoate + CoA + NAD+ -> acetyl-CoA + CO2 + NADH in the cytosol. 3-Oxopropanoate:NAD+ oxidoreductase (decarboxylating,, encoded by (PITG_15076T0) or (PITG_16005T0).
Subsystem: beta-alanine degradation II

- 3-oxopropanoate + CoA + NAD+ -> acetyl-CoA + CO2 + NADH in the cytosol. 3-Oxopropanoate:NAD+ oxidoreductase (decarboxylating,, encoded by (PITG_15076T0) or (PITG_16005T0).
Subsystem: beta-alanine degradation I

- 3-oxopropanoate + CoA + NAD+ -> acetyl-CoA + CO2 + NADH in the cytosol. 3-Oxopropanoate:NAD+ oxidoreductase (decarboxylating,, encoded by (PITG_15076T0) or (PITG_16005T0).
- 3-hydroxypropanoyl-CoA + H2O -> H+ + 3-hydroxypropanoate + CoA in the cytosol. rxn02261, encoded by PITG_02112T0.
Subsystem: propanoyl-CoA degradation II

- isoliquiritigenin -> (2S)-liquiritigenin in the cytosol. flavanone lyase (decyclizing), encoded by (PITG_00170T0) or (PITG_11232T0).
Subsystem: echinatin biosynthesis

- isoliquiritigenin -> (2S)-liquiritigenin in the cytosol. flavanone lyase (decyclizing), encoded by (PITG_00170T0) or (PITG_11232T0).
Subsystem: isoflavonoid biosynthesis I

- L-canavanine + H2O -> H+ + L-canaline + urea in the cytosol. RXN-34, encoded by (PITG_22069T0 and PITG_04851T0) or (PITG_04857T0).
Subsystem: canavanine degradation

- pyruvate + hydroxylamine -> pyruvic oxime + H2O in the cytosol. RXN-3482, no gene assigned.
Subsystem: ammonia oxidation III

- 2 monodehydroascorbate radical -> L-ascorbate + dehydroascorbate + 2 H+ in the cytosol. rxn02280, no gene assigned.
Subsystem: ascorbate glutathione cycle

- a tetrahydrofolate + H2O -> L-glutamate + 5,6,7,8-tetrahydrofolate in the cytosol. Folatepolyglutamate(n), encoded by (PITG_07349T0) or (PITG_00754T0 and PITG_00757T0).
Subsystem: glutamate removal from folates

- a long-chain fatty alcohol + dioxygen -> a long-chain fatty aldehyde + hydrogen peroxide in the cytosol. RXN-4444, encoded by PITG_02917T0 and PITG_08804T0.
Subsystem: alkane oxidation

- a 1,2-diacyl-sn-glycerol + CDP-choline <-> a phosphatidylcholine + CMP + H+ in the cytosol. diacylglycerol cholinephosphotransferase, encoded by (PITG_18007T0 and PITG_02842T0) or (PITG_12106T0) or (PITG_10026T0).
Subsystem: diacylglycerol biosynthesis (PUFA enrichment in oilseed)

- β-nicotinamide D-ribonucleotide + H2O -> 1-(β-D ribofuranosyl)nicotinamide + phosphate in the cytosol. 5'-nucleotidase, encoded by (PITG_07911T0 and PITG_07904T0) or (PITG_13757T0) or (PITG_17378T0) or (PITG_13347T0) or (PITG_03596T0 and PITG_03627T0) or (PITG_13491T0) or (PITG_06352T0).
Subsystem: NAD salvage pathway III (to nicotinamide riboside)

- betaine aldehyde hydrate <-> betaine aldehyde + H2O in the cytosol. RXN-6268, no gene assigned.
Subsystem: choline degradation IV

- betaine aldehyde hydrate <-> betaine aldehyde + H2O in the cytosol. RXN-6268, no gene assigned.
Subsystem: glycine betaine biosynthesis III (plants)

- 3-hydroxypropanoyl-CoA + H2O -> H+ + 3-hydroxypropanoate + CoA in the cytosol. rxn02261, encoded by PITG_02112T0.
- 3-oxopropanoate + CoA + NAD(P)+ -> acetyl-CoA + CO2 + NAD(P)H in the cytosol. 3-Oxopropanoate:NAD+ oxidoreductase (decarboxylating,, encoded by (PITG_15076T0) or (PITG_16005T0).
Subsystem: acrylate degradation

- 4-aminobutanal <-> 1-pyrroline + H2O in the cytosol. rxn05118, no gene assigned.
Subsystem: putrescine degradation IV

- 2-oxosuccinamate + H2O -> oxaloacetate + ammonium in the cytosol. 2-Oxosuccinamate amidohydrolase, encoded by (PITG_08626T0) or (PITG_13371T0) or (PITG_05539T0).
Subsystem: L-asparagine degradation II

- S-adenosyl-L-methionine + a [phospholipid]-oleate -> a [phospholipid]-9,10-methyleneoctadecanoate + S-adenosyl-L-homocysteine + H+ in the cytosol. RXN-7421, encoded by PITG_02277T0.
Subsystem: sterculate biosynthesis

- ADP-α-D-glucose + D-glucopyranose 6-phosphate -> α,α-trehalose 6-phosphate + ADP + H+ in the cytosol. RXN-761, encoded by (PITG_13727T0) or (PITG_06828T0) or (PITG_15882T0) or (PITG_01869T0 and PITG_09389T0 and PITG_02575T0 and PITG_21962T0).
- α,α-trehalose 6-phosphate + H2O -> α,α-trehalose + phosphate in the cytosol. Trehalose-6-phosphate phosphohydrolase, encoded by (PITG_13727T0) or (PITG_20927T0) or (PITG_15882T0) or (PITG_13721T0) or (PITG_06828T0) or (PITG_01869T0 and PITG_09389T0 and PITG_02575T0 and PITG_21962T0) or (PITG_12910T0 and PITG_21097T0 and PITG_04443T0 and PITG_20229T0 and PITG_09024T0 and PITG_21098T0 and PITG_13720T0) or (PITG_02307T0).
Subsystem: trehalose biosynthesis II

- pinocembrin chalcone -> H+ + (2S)-pinocembrin in the cytosol. flavanone lyase (decyclizing), encoded by (PITG_00170T0) or (PITG_11232T0).
Subsystem: pinobanksin biosynthesis

- H+ + chlorophyllide a + geranylgeranyl diphosphate -> geranylgeranyl chlorophyll a + diphosphate in the cytosol. RXN-7663, encoded by PITG_13014T0.
Subsystem: chlorophyll a biosynthesis II

- GDP-α-D-mannose -> GDP-β-L-gulose in the cytosol. GDP-mannose 3,5-epimerase, encoded by PITG_14642T0.
Subsystem: L-ascorbate biosynthesis II (L-gulose pathway)

- GDP-α-D-mannose -> GDP-β-L-galactose in the cytosol. GDP-mannose 3,5-epimerase, encoded by PITG_14642T0.
- GDP-β-L-galactose + α-D-mannose 1-phosphate -> GDP-α-D-mannose + β-L-galactose 1-phosphate in the cytosol. RXN4FS-12, encoded by PITG_02903T0.
Subsystem: VTC2 cycle

- GDP-α-D-mannose -> GDP-β-L-galactose in the cytosol. GDP-mannose 3,5-epimerase, encoded by PITG_14642T0.
Subsystem: GDP-L-galactose biosynthesis

- GDP-α-D-mannose -> GDP-β-L-galactose in the cytosol. GDP-mannose 3,5-epimerase, encoded by PITG_14642T0.
- GDP-β-L-galactose + α-D-glucopyranose 1-phosphate -> GDP-α-D-glucose + β-L-galactose 1-phosphate in the cytosol. RXN4FS-13, encoded by PITG_02903T0.
Subsystem: extended VTC2 cycle

- (+)-dihydromyricetin + NADPH + 2 H+ -> (2R,3S,4S)-leucodelphinidin + NADP+ in the cytosol. leucodelphinidin:NADP+ 4-oxidoreductase, encoded by PITG_00333T0.
Subsystem: leucodelphinidin biosynthesis

- a fatty acyl-[acyl-carrier protein] + H2O -> a fatty acid + a soluble [acyl-carrier protein] + H+ in the cytosol. RXN-7902, encoded by PITG_00211T0 and PITG_21127T0.
Subsystem: acyl-[acyl-carrier protein] thioesterase pathway

- a long-chain fatty acid + CoA + ATP -> a long-chain fatty acyl-CoA + diphosphate + AMP in the cytosol. Palmitate:CoA ligase (AMP-forming), encoded by (PITG_11274T0) or (PITG_06430T0) or (PITG_13682T0) or (PITG_02000T0 and PITG_01988T0 and PITG_08744T0) or (PITG_06627T0) or (PITG_13887T0) or (PITG_06570T0 and PITG_11655T0 and PITG_06574T0 and PITG_06566T0 and PITG_11656T0) or (PITG_14181T0) or (PITG_06570T0 and PITG_01295T0 and PITG_11655T0 and PITG_06574T0 and PITG_06566T0 and PITG_11656T0) or (PITG_15496T0) or (PITG_12534T0 and PITG_04882T0 and PITG_13889T0 and PITG_13888T0 and PITG_01839T0) or (PITG_12534T0 and PITG_04882T0 and PITG_13889T0 and PITG_15496T0 and PITG_13888T0 and PITG_01839T0) or (PITG_10034T0).
Subsystem: long-chain fatty acid activation

- a long-chain fatty acid + CoA + ATP -> a long-chain fatty acyl-CoA + diphosphate + AMP in the cytosol. Palmitate:CoA ligase (AMP-forming), encoded by (PITG_11274T0) or (PITG_06430T0) or (PITG_13682T0) or (PITG_02000T0 and PITG_01988T0 and PITG_08744T0) or (PITG_06627T0) or (PITG_13887T0) or (PITG_06570T0 and PITG_11655T0 and PITG_06574T0 and PITG_06566T0 and PITG_11656T0) or (PITG_14181T0) or (PITG_06570T0 and PITG_01295T0 and PITG_11655T0 and PITG_06574T0 and PITG_06566T0 and PITG_11656T0) or (PITG_15496T0) or (PITG_12534T0 and PITG_04882T0 and PITG_13889T0 and PITG_13888T0 and PITG_01839T0) or (PITG_12534T0 and PITG_04882T0 and PITG_13889T0 and PITG_15496T0 and PITG_13888T0 and PITG_01839T0) or (PITG_10034T0).
Subsystem: alkane biosynthesis II

- violaxanthin -> capsorubin in the cytosol. violaxanthin-capsorubin isomerase (ketone-forming), encoded by PITG_01030T0.
- antheraxanthin -> capsanthin in the cytosol. antheraxanthin-capsanthin isomerase (ketone-forming), encoded by PITG_01030T0.
Subsystem: capsanthin and capsorubin biosynthesis

- a CDP-diacylglycerol + a phosphatidylglycerol -> a cardiolipin + CMP + H+ in the cytosol. RXN-8141, encoded by PITG_17041T0.
Subsystem: cardiolipin and phosphatidylethanolamine biosynthesis (Xanthomonas)

- H+ + 1-piperideine-2-carboxylate + H2O <-> 6-amino-2-oxohexanoate in the cytosol. 6-Amino-2-oxohexanoate cyclation, no gene assigned.
- 6-amino-2-oxohexanoate + hydrogen peroxide -> 5-aminopentanoate + CO2 + H2O in the cytosol. RXN-8243, no gene assigned.
Subsystem: L-lysine degradation VII

- H+ + 1-piperideine-2-carboxylate + H2O <-> 6-amino-2-oxohexanoate in the cytosol. 6-Amino-2-oxohexanoate cyclation, no gene assigned.
Subsystem: N-hydroxy-L-pipecolate biosynthesis

- (S)-2-amino-6-oxohexanoate <-> 1-piperideine 6-carboxylate + H2O + H+ in the cytosol. 2-Aminoadipate 6-semialdehyde, no gene assigned.
Subsystem: L-lysine degradation VI

- (S)-2-amino-6-oxohexanoate <-> 1-piperideine 6-carboxylate + H2O + H+ in the cytosol. 2-Aminoadipate 6-semialdehyde, no gene assigned.
Subsystem: L-lysine degradation IX

- (S)-2-amino-6-oxohexanoate <-> 1-piperideine 6-carboxylate + H2O + H+ in the cytosol. 2-Aminoadipate 6-semialdehyde, no gene assigned.
Subsystem: L-lysine degradation VIII

- glutarate semialdehyde + NADP+ + H2O -> glutarate + NADPH + 2 H+ in the cytosol. RXN-8182, encoded by (PITG_04857T0) or (PITG_01549T0) or (PITG_01909T0).
Subsystem: L-lysine degradation III

- glutarate semialdehyde + NADP+ + H2O -> glutarate + NADPH + 2 H+ in the cytosol. RXN-8182, encoded by (PITG_04857T0) or (PITG_01549T0) or (PITG_01909T0).
Subsystem: L-lysine degradation I

- glutarate semialdehyde + NADP+ + H2O -> glutarate + NADPH + 2 H+ in the cytosol. RXN-8182, encoded by (PITG_04857T0) or (PITG_01549T0) or (PITG_01909T0).
Subsystem: L-lysine degradation X

- glutarate semialdehyde + NADP+ + H2O -> glutarate + NADPH + 2 H+ in the cytosol. RXN-8182, encoded by (PITG_04857T0) or (PITG_01549T0) or (PITG_01909T0).
Subsystem: L-lysine degradation IV

- 17-O-acetylnorajmaline + H2O -> norajmaline + acetate + H+ in the cytosol. 17-O-acetylnorajmaline O-acetylhydrolase, encoded by PITG_21153T0.
- H2O + 17-O-acetylajmaline -> ajmaline + acetate + H+ in the cytosol. RXN-8222, encoded by PITG_21153T0.
Subsystem: ajmaline and sarpagine biosynthesis

- H+ + molybdopterin + ATP -> molybdopterin adenine dinucleotide + diphosphate in the cytosol. ATP:molybdopterin adenylyltransferase, encoded by (PITG_13336T0) or (PITG_03344T0) or (PITG_12540T0) or (PITG_19351T0).
- molybdopterin adenine dinucleotide + molybdate + H+ -> MoO2-molybdopterin cofactor + AMP + H2O in the cytosol. Cnx1 (ambiguous), encoded by (PITG_13336T0) or (PITG_03344T0) or (PITG_12540T0) or (PITG_19351T0).
Subsystem: molybdenum cofactor biosynthesis

- H+ + molybdopterin + ATP -> molybdopterin adenine dinucleotide + diphosphate in the cytosol. ATP:molybdopterin adenylyltransferase, encoded by (PITG_13336T0) or (PITG_03344T0) or (PITG_12540T0) or (PITG_19351T0).
Subsystem: bis(tungstenpterin) cofactor biosynthesis

- a [glycerolipid]-α-linolenate + dioxygen + 2 a ferrocytochrome b5 + 2 H+ -> a [glycerolipid]-stearidonate + 2 a ferricytochrome b5 + 2 H2O in the cytosol. α-linolenate Δ6-desaturase, encoded by (PITG_05127T0) or (PITG_04850T0 and PITG_21359T0).
Subsystem: icosapentaenoate biosynthesis I (lower eukaryotes)

- MoO3-molybdopterin cofactor + L-cysteine + a reduced two electron carrier -> Mo(O)2(S)-molybdopterin cofactor + L-alanine + H2O + an oxidized electron carrier in the cytosol. Mo-molybdopterin cofactor sulfurase, encoded by (PITG_00427T0) or (PITG_04515T0).
Subsystem: molybdenum cofactor sulfulylation (eukaryotes)

- dopaquinone -> H+ + leucodopachrome in the cytosol. rxn11972, no gene assigned.
Subsystem: betacyanin biosynthesis

- H+ + L-dopa -> dopamine + CO2 in the cytosol. 3-Hydroxy-L-tyrosine carboxy-lyase, encoded by (PITG_11036T0) or (PITG_10094T0) or (PITG_15582T0).
- dopamine + betalamate -> H+ + miraxanthin V + H2O in the cytosol. R08835, no gene assigned.
Subsystem: betaxanthin biosynthesis (via dopamine)

- L-tryptophan + dioxygen -> N-Formyl-L-kynurenine in the cytosol. D-tryptophan:oxygen 2,3-oxidoreductase (decyclizing), encoded by (PITG_17314T0 and PITG_06926T0 and PITG_06927T0 and PITG_06928T0 and PITG_21621T0 and PITG_08784T0) or (PITG_20589T0).
Subsystem: L-tryptophan degradation I (via anthranilate)

- H+ + (2Z,4E)-2-amino-5-methyl-muconate + H2O -> (E)-5-methyl-2-oxo-3-hex-3-enedioate + ammonium in the cytosol. RXN-8840, encoded by PITG_00939T0.
Subsystem: 4-nitrotoluene degradation II

- 2-aminoprop-2-enoate + H2O -> pyruvate + ammonium in the cytosol. 2-Aminoacrylate aminohydrolase, no gene assigned.
Subsystem: (Z)-phenylmethanethial S-oxide biosynthesis

- 2-aminoprop-2-enoate + H2O -> pyruvate + ammonium in the cytosol. 2-Aminoacrylate aminohydrolase, no gene assigned.
Subsystem: alliin metabolism

- 2-aminoprop-2-enoate + H2O -> pyruvate + ammonium in the cytosol. 2-Aminoacrylate aminohydrolase, no gene assigned.
Subsystem: propanethial S-oxide biosynthesis

- 2-aminoprop-2-enoate + H2O -> pyruvate + ammonium in the cytosol. 2-Aminoacrylate aminohydrolase, no gene assigned.
Subsystem: ethiin metabolism

- 2-aminoprop-2-enoate + H2O -> pyruvate + ammonium in the cytosol. 2-Aminoacrylate aminohydrolase, no gene assigned.
Subsystem: methiin metabolism

- UDP-N-acetyl-α-D-muramoyl-L-alanyl-γ-D-glutamyl-L-lysyl-D-alanyl-D-alanine + di-trans,octa-cis-undecaprenyl phosphate <-> Und-PP-Mur2Ac-L-Ala-γ-D-Glu-L-Lys-D-Ala-D-Ala + UMP in the cytosol. MraY transferase, encoded by (PITG_17022T0) or (PITG_19999T0).
Subsystem: peptidoglycan biosynthesis IV (Enterococcus faecium)

- UDP-N-acetyl-α-D-muramoyl-L-alanyl-γ-D-glutamyl-L-lysyl-D-alanyl-D-alanine + di-trans,octa-cis-undecaprenyl phosphate <-> Und-PP-Mur2Ac-L-Ala-γ-D-Glu-L-Lys-D-Ala-D-Ala + UMP in the cytosol. MraY transferase, encoded by (PITG_17022T0) or (PITG_19999T0).
Subsystem: peptidoglycan biosynthesis II (staphylococci)

- itaconate + GTP + CoA -> itaconyl-CoA + GDP + phosphate in the cytosol. Itaconate:CoA ligase (IDP-forming), encoded by (PITG_08881T0) or (PITG_02026T0).
Subsystem: itaconate degradation

- all-trans-hexaprenyl diphosphate + 4-Hydroxybenzoate -> 4-hydroxy-3-hexaprenylbenzoate + diphosphate in the cytosol. rxn03894, encoded by (PITG_11137T0) or (PITG_21215T0 and PITG_12494T0) or (PITG_02846T0).
- 2-all trans-hexaprenyl-6-methoxyhydroquinone + S-adenosyl-L-methionine -> H+ + 2-all-trans-hexaprenyl-6-methoxy-3-methyl-1,4-benzoquinol + S-adenosyl-L-homocysteine in the cytosol. RXN3O-54, encoded by PITG_07701T0 and PITG_19949T0.
Subsystem: ubiquinol-6 biosynthesis from 4-hydroxybenzoate (eukaryotic)

- spermine + dioxygen + H2O -> spermidine + 3-aminopropanal + hydrogen peroxide in the cytosol. poylamine oxidase, encoded by PITG_04877T0 and PITG_01165T0.
Subsystem: beta-alanine biosynthesis IV

- S-adenosyl-L-methionine + orcinol -> H+ + 3-methoxy-5-hydroxytoluene + S-adenosyl-L-homocysteine in the cytosol. RXN-9017, encoded by PITG_00799T0 and PITG_05067T0 and PITG_21846T0 and PITG_12312T0 and PITG_12311T0 and PITG_05385T0 and PITG_18508T0 and PITG_05386T0 and PITG_00750T0 and PITG_22432T0.
Subsystem: 3,5-dimethoxytoluene biosynthesis

- (2E,6E)-farnesyl diphosphate + 7 3-methylbut-3-en-1-yl diphosphate -> all-trans-decaprenyl diphosphate + 7 diphosphate in the cytosol. decaprenyl synthase, encoded by (PITG_20043T0) or (PITG_17730T0).
Subsystem: all-trans-decaprenyl diphosphate biosynthesis

- all-trans-heptaprenyl diphosphate + 4-Hydroxybenzoate -> 4-hydroxy-3-heptaprenylbenzoate + diphosphate in the cytosol. RXN-9222, encoded by (PITG_21215T0 and PITG_12494T0) or (PITG_02846T0) or (PITG_11137T0).
- S-adenosyl-L-methionine + 2-methoxy-6-all trans-heptaprenyl-1,4-benzoquinol -> H+ + 6-methoxy-3-methyl-2-all-trans-heptaprenyl-1,4-benzoquinol + S-adenosyl-L-homocysteine in the cytosol. 2-heptaprenyl-6-methoxy-1,4-benzoquinone methyltransferase, encoded by PITG_07701T0 and PITG_19949T0.
Subsystem: ubiquinol-7 biosynthesis (eukaryotic)

- all-trans-heptaprenyl diphosphate + 4-Hydroxybenzoate -> 4-hydroxy-3-heptaprenylbenzoate + diphosphate in the cytosol. RXN-9222, encoded by (PITG_21215T0 and PITG_12494T0) or (PITG_02846T0) or (PITG_11137T0).
- S-adenosyl-L-methionine + 2-methoxy-6-all trans-heptaprenyl-1,4-benzoquinol -> H+ + 6-methoxy-3-methyl-2-all-trans-heptaprenyl-1,4-benzoquinol + S-adenosyl-L-homocysteine in the cytosol. 2-heptaprenyl-6-methoxy-1,4-benzoquinone methyltransferase, encoded by PITG_07701T0 and PITG_19949T0.
Subsystem: ubiquinol-7 biosynthesis (prokaryotic)

- a palmitoyl-[acp] + H2O -> palmitate + a soluble [acyl-carrier protein] + H+ in the cytosol. fatty-acyl-ACP hydrolase, encoded by PITG_00211T0 and PITG_21127T0.
Subsystem: mycobacterial sulfolipid biosynthesis

- a palmitoleoyl-[acp] + H2O -> palmitoleate + a soluble [acyl-carrier protein] + H+ in the cytosol. RXN-9550, encoded by PITG_00211T0 and PITG_21127T0.
Subsystem: palmitoleate biosynthesis II (plants and bacteria)

- 4-hydroxy-5-methyl-2-methylene-3(2H)-furanone + NAD(P)H + H+ -> furaneol + NAD(P)+ in the cytosol. 4-hydroxy-2,5-dimethylfuran-3(2H)-one:NADP+ oxidoreductase, encoded by (PITG_18340T0) or (PITG_03501T0) or (PITG_18339T0) or (PITG_20849T0) or (PITG_08517T0) or (PITG_11989T0) or (PITG_03502T0) or (PITG_18367T0) or (PITG_22627T0) or (PITG_08516T0) or (PITG_18334T0) or (PITG_18342T0).
- furaneol <-> furaneol (enol form) in the cytosol. RXN-9571, no gene assigned.
Subsystem: furaneol and mesifurane biosynthesis

- a homogalacturonan + UDP-α-D-xylose -> a xylogalacturonan + UDP + H+ in the cytosol. UDP-D-xylose:xylogalacturonan beta-1,3-xylosyltransferase, encoded by PITG_06651T0.
Subsystem: xylogalacturonan biosynthesis

- stearoyl-CoA + H2O -> H+ + stearate + CoA in the cytosol. palmitoyl-CoA hydrolase, encoded by (PITG_07029T0) or (PITG_00061T0).
Subsystem: sporopollenin precursors biosynthesis

- oleoyl-CoA + a glycerolipid <-> a [glycerolipid]-oleate + CoA in the cytosol. RXN-9670, encoded by (PITG_02011T0) or (PITG_18374T0) or (PITG_07074T0) or (PITG_07077T0) or (PITG_17082T0 and PITG_01170T0) or (PITG_01332T0 and PITG_01330T0) or (PITG_00072T0) or (PITG_07076T0).
Subsystem: dimorphecolate biosynthesis

- oleoyl-CoA + a glycerolipid <-> a [glycerolipid]-oleate + CoA in the cytosol. RXN-9670, encoded by (PITG_02011T0) or (PITG_18374T0) or (PITG_07074T0) or (PITG_07077T0) or (PITG_17082T0 and PITG_01170T0) or (PITG_01332T0 and PITG_01330T0) or (PITG_00072T0) or (PITG_07076T0).
Subsystem: linoleate biosynthesis I (plants)

- UDP-α-D-glucose + digitoxigenin -> (digitoxigenin-3β-yl)-β-D-glucoside + UDP + H+ in the cytosol. RXN-9821, encoded by PITG_22472T0.
Subsystem: cardenolide glucosides biosynthesis

- 2-chloro-cis-dienelactone + H2O -> H+ + 2-chloromaleylacetate in the cytosol. rxn03801, encoded by (PITG_05500T0) or (PITG_05464T0).
Subsystem: 3,5-dichlorocatechol degradation

- trans-dienelactone + H2O -> H+ + 2-maleylacetate in the cytosol. 4-carboxymethylenebut-2-en-4-olide lactonohydrolase, encoded by (PITG_05500T0) or (PITG_05464T0).
Subsystem: 3-chlorocatechol degradation I (ortho)

- 5-chloro-trans-dienelactone + H2O -> 5-chloromaleylacetate + H+ in the cytosol. RXN-9887, encoded by (PITG_05500T0) or (PITG_05464T0).
Subsystem: 4,5-dichlorocatechol degradation

- 2,5-dichloro-trans-dienelactone + H2O -> 2,5-dichloromaleylacetate + H+ in the cytosol. 4-carboxymethylenebut-2-en-4-olide lactonohydrolase, encoded by (PITG_05500T0) or (PITG_05464T0).
Subsystem: 3,4,6-trichlorocatechol degradation

- NADH + 2 H+ + 4-chlorosalicylate + dioxygen -> 4-chlorocatechol + CO2 + H2O + NAD+ in the cytosol. 4-chlorosalicylate monooxygenase, encoded by PITG_17117T0.
- NADH + 2 H+ + 5-chlorosalicylate + dioxygen -> 4-chlorocatechol + H2O + CO2 + NAD+ in the cytosol. 5-chlorosalicylate 1-monooxygenase, encoded by PITG_17117T0.
Subsystem: chlorosalicylate degradation

- L-tyrosine + H+ -> tyramine + CO2 in the cytosol. L-Tyrosine carboxy-lyase, encoded by (PITG_11036T0) or (PITG_10094T0) or (PITG_15582T0).
- tyramine + (6R)-L-erythro-5,6,7,8-tetrahydrobiopterin + dioxygen -> dopamine + 4a-hydroxy-L-erythro-5,6,7,8-tetrahydrobiopterin in the cytosol. RXN-9978, encoded by PITG_02210T0.
Subsystem: (S)-reticuline biosynthesis II

- UDP-N-acetyl-α-D-glucosamine + H2O -> N-acetyl-α-D-mannosamine + UDP + H+ in the cytosol. RXN-9987, encoded by PITG_03365T0.
Subsystem: CMP-N-acetylneuraminate biosynthesis II (bacteria)

- a guanine34 in tRNA + preQ1 -> a 7-aminomethyl-7-deazaguanosine34 in tRNA + guanine in the cytosol. Q-insertase, encoded by (PITG_08157T0) or (PITG_12050T0) or (PITG_13776T0) or (PITG_23108T0).
Subsystem: queuosine biosynthesis

- a guanine34 in tRNA + preQ1 -> a 7-aminomethyl-7-deazaguanosine34 in tRNA + guanine in the cytosol. Q-insertase, encoded by (PITG_08157T0) or (PITG_12050T0) or (PITG_13776T0) or (PITG_23108T0).
Subsystem: queuosine biosynthesis III (queuosine salvage)

- formyl-CoA + oxalate <-> formate + oxalyl-CoA in the cytosol. formyl-CoA:oxalate CoA-transferase, encoded by PITG_00287T0.
Subsystem: oxalate degradation II

- UDP-α-D-glucuronate + NAD+ -> UDP-β-L-threo-pentapyranos-4-ulose + CO2 + NADH in the cytosol. rxn07473, encoded by PITG_10937T0.
- UDP-4-amino-4-deoxy-β-L-arabinopyranose + an N10-formyltetrahydrofolate -> UDP-4-deoxy-4-formamido-β-L-arabinopyranose + a tetrahydrofolate + H+ in the cytosol. rxn07475, encoded by PITG_10937T0.
Subsystem: polymyxin resistance

- (1S,2R)-1-C-(indol-3-yl)glycerol 3-phosphate <-> indole + D-glyceraldehyde 3-phosphate in the cytosol. indole-3-glycerol-phosphate lyase, encoded by (PITG_00221T0) or (PITG_05318T0) or (PITG_05805T0) or (PITG_00221T0 and PITG_05805T0) or (PITG_09815T0).
Subsystem: DIBOA-glucoside biosynthesis